model_1 (rafaefarrukh/BSc_Thesis): Citric Acid Cycle
Organism: an organism or community that the file does not name
13 reactions and 18 genes.
The model file names no subsystems; reactions are grouped by the subsystem or pathway that their identifiers have in BiGG, VMH, KEGG or MetaCyc, so a group may be only a fragment of its pathway.

1. Fumarate reductase (FRD2)
   Fumarate + Menaquinol 8 → Menaquinone 8 + Succinate  (cytosol)
   Genes: BHNFPM_03304
   Rhea 29215, 29216; MetaNetX MNXR99637

2. Succinyl-CoA synthetase (ADP-forming) (SUCOAS), EC 6.2.1.5
   ATP + CoA + Succinate ⇌ ADP + Phosphate + Succinyl-CoA  (cytosol)
   Genes: BHNFPM_02017 and BHNFPM_02018
   Rhea 17661, 17662; KEGG R00405; MetaNetX MNXR104635

3. Fumarate reductase (FRD3), EC 1.3.99.1
   2-Demethylmenaquinol 8 + Fumarate → 2-Demethylmenaquinone 8 + Succinate  (cytosol)
   Genes: BHNFPM_03304
   MetaNetX MNXR99639

4. Fumarase (FUM), EC 4.2.1.2
   Fumarate + H2O ⇌ L-Malate  (cytosol)
   Genes: BHNFPM_00706 or BHNFPM_01605
   Rhea 12460, 12461; KEGG R01082; MetaNetX MNXR99705

5. Malate dehydrogenase (MDH), EC 1.1.1.299, 1.1.1.37
   L-Malate + NAD+ ⇌ H+ + NADH + Oxaloacetate  (cytosol)
   Genes: BHNFPM_03208
   Rhea 21432, 21433; KEGG R00342; MetaNetX MNXR101439

6. Citrate synthase (CS), EC 2.3.3.1, 2.3.3.16, 2.3.3.3
   Acetyl-CoA + H2O + Oxaloacetate → Citrate + CoA + H+  (cytosol)
   Genes: BHNFPM_02275 or BHNFPM_03210
   Rhea 16845, 16846; KEGG R00351; MetaNetX MNXR96920

7. Aconitate hydratase (ACONT), EC 4.2.1.3
   Citrate ⇌ Isocitrate  (cytosol)
   Genes: BHNFPM_02343
   Rhea 10336, 10337; KEGG R01324; MetaNetX MNXR95384

8. Aconitase (half-reaction B, Isocitrate hydro-lyase) (ACONTb), EC 4.2.1.3
   Cis-Aconitate + H2O ⇌ Isocitrate  (cytosol)
   Genes: BHNFPM_02343
   Rhea 22144, 22145; KEGG R01900; MetaNetX MNXR95387

9. Isocitrate dehydrogenase (NADP) (ICDHyr), EC 1.1.1.42
   Isocitrate + NADP+ ⇌ 2-Oxoglutarate + CO2 + NADPH  (cytosol)
   Genes: BHNFPM_03209
   Rhea 19629, 19630; KEGG R00267; MetaNetX MNXR100781

10. 2-Oxogluterate dehydrogenase (AKGDH), EC 1.2.1.52, 1.2.4.2, 1.8.1.4, 2.3.1.61
   2-Oxoglutarate + CoA + NAD+ → CO2 + NADH + Succinyl-CoA  (cytosol)
   Genes: BHNFPM_00322 or BHNFPM_01871 or (BHNFPM_02509 and BHNFPM_02510 and BHNFPM_03304)
   Rhea 27786, 27787; KEGG R08549; MetaNetX MNXR95655

11. 2 oxoglutarate decarboxylase (OXGDC), EC 4.1.1.71
   2-Oxoglutarate + H+ → CO2 + Succinic semialdehyde  (cytosol)
   Genes: BHNFPM_03358
   Rhea 10524, 10525; KEGG R00272; MetaNetX MNXR102243

12. Aconitase (half-reaction A, Citrate hydro-lyase) (ACONTa), EC 4.2.1.3
   Citrate ⇌ Cis-Aconitate + H2O  (cytosol)
   Genes: BHNFPM_02343
   Rhea 10228, 10229; KEGG R01325; MetaNetX MNXR95386

13. Succinate dehydrogenase (SUCD1), EC 1.3.5.1
   FADH2 + Fumarate → FAD + Succinate  (cytosol)
   Genes: BHNFPM_03157 or (BHNFPM_03158 and BHNFPM_03159 and BHNFPM_03304)
   Rhea 30343, 30344; KEGG R00408; MetaNetX MNXR99636